modelSCE_Humantransferin (edkerk/pcSecYeastSpecies): Reactions with no subsystem (part 52 of 128)
Organism: Saccharomyces cerevisiae S288C
21260 reactions and 874 genes.

- YDL126C_misf -> YDL126C_misf2 in the endoplasmic reticulum. YDL126C_cycle_accumulation, no gene assigned.
- 210 H2O + 210 ATP + YDL126C_misf2 -> 210 H+ + 210 phosphate + 210 ADP + YDL126C_misfolding_acc in the endoplasmic reticulum. YDL126C cycle accumulation sec acc kar2p complex, no gene assigned.
- YDL126C_misf_G6 -> YDL126C_misfolding in the cytoplasm. YDL126C ERAD sec Dsk2p Rad23p Uba1p complex, no gene assigned.
- YDL126C_misfolding -> YDL126C_subunit in the cytoplasm. YDL126C_degradation_misfolding_c, no gene assigned.
- 1085 H2O + 1085 ATP + YDL126C_subunit -> 1085 H+ + 1085 phosphate + 73 L-glutamate + 24 L-methionine + 81 L-alanine + 20 L-glutamine + 1085 ADP + 69 L-aspartate + 59 L-glycine + 51 L-arginine + 42 L-asparagine + 40 L-serine + 4 L-cysteine + 11 L-histidine + 51 L-isoleucine + 41 L-proline + 39 L-threonine + 3 L-tryptophan + 18 L-tyrosine + 69 L-leucine + 49 L-lysine + 28 L-phenylalanine + 64 L-valine in the cytoplasm. r_YDL126C_subunit_degradation, no gene assigned.
- H2O + GTP + YDL126C -> H+ + phosphate + GDP + YDL126C_COP_coated in the endoplasmic reticulum. YDL126C_s_COPII_normal_ERGL1A_sec_Sec12p_Sar1p_Sec23p_Sec24p_Erv29p_Bet1p_Bos1p_complex Pre budding complex forming for soluble proteins, no gene assigned.
- YDL126C -> YDL126C_mature in the Golgi. YDL126C Mature, no gene assigned.
- YDL126C_mature -> YDL126C_folding in the endoplasmic reticulum. YDL126C_mature_GLER3_final demand, no gene assigned.
- 30 H2O + 30 ATP + YDL145C -> 30 H+ + 30 phosphate + 30 ADP + YDL145C_misf in the endoplasmic reticulum. YDL145C ERAD misfold sec Kar2p complex, no gene assigned.
- YDL145C_misf -> YDL145C_misf_G1 in the endoplasmic reticulum. YDL145C_ERAD2B, no gene assigned.
- YDL145C_misf_G1 -> YDL145C_misf_G2 in the endoplasmic reticulum. YDL145C_ER no real function3, no gene assigned.
- YDL145C_misf_G2 -> YDL145C_misf_G3 in the endoplasmic reticulum. YDL145C_ER no real function4, no gene assigned.
- YDL145C_misf_G3 -> YDL145C_misf_G4 in the endoplasmic reticulum. YDL145C_GPImisfoldII, no gene assigned.
- YDL145C_misf_G4 -> YDL145C_misf_G5 in the endoplasmic reticulum. YDL145C_Survaliancecplx formation of misfoled protein_Yos9p_Hrd3p_Hrd1p_Usa1p_Der1p, no gene assigned.
- YDL145C_misf -> YDL145C_misf2 in the endoplasmic reticulum. YDL145C_cycle_accumulation, no gene assigned.
- 300 H2O + 300 ATP + YDL145C_misf2 -> 300 H+ + 300 phosphate + 300 ADP + YDL145C_misfolding_acc in the endoplasmic reticulum. YDL145C cycle accumulation sec acc kar2p complex, no gene assigned.
- YDL145C_misf_G6 -> YDL145C_misfolding in the cytoplasm. YDL145C ERAD sec Dsk2p Rad23p Uba1p complex, no gene assigned.
- YDL145C_misfolding -> YDL145C_subunit in the cytoplasm. YDL145C_degradation_misfolding_c, no gene assigned.
- 1561 H2O + 1561 ATP + YDL145C_subunit -> 1561 H+ + 1561 phosphate + 86 L-glutamate + 20 L-methionine + 91 L-alanine + 52 L-glutamine + 1561 ADP + 75 L-aspartate + 62 L-glycine + 55 L-arginine + 55 L-asparagine + 81 L-serine + 11 L-cysteine + 30 L-histidine + 82 L-isoleucine + 51 L-proline + 67 L-threonine + 19 L-tryptophan + 38 L-tyrosine + 112 L-leucine + 79 L-lysine + 52 L-phenylalanine + 84 L-valine in the cytoplasm. r_YDL145C_subunit_degradation, no gene assigned.
- H2O + GTP + YDL145C -> H+ + phosphate + GDP + YDL145C_COP_coated in the endoplasmic reticulum. YDL145C_s_COPII_normal_ERGL1A_sec_Sec12p_Sar1p_Sec23p_Sec24p_Erv29p_Bet1p_Bos1p_complex Pre budding complex forming for soluble proteins, no gene assigned.
- YDL145C -> YDL145C_mature in the Golgi. YDL145C Mature, no gene assigned.
- 5 H2O + 5 ATP + YDL192W -> 5 H+ + 5 phosphate + 5 ADP + YDL192W_misf in the endoplasmic reticulum. YDL192W ERAD misfold sec Kar2p complex, no gene assigned.
- YDL192W_misf -> YDL192W_misf_G1 in the endoplasmic reticulum. YDL192W_ERAD2B, no gene assigned.
- YDL192W_misf_G1 -> YDL192W_misf_G2 in the endoplasmic reticulum. YDL192W_ER no real function3, no gene assigned.
- YDL192W_misf_G2 -> YDL192W_misf_G3 in the endoplasmic reticulum. YDL192W_ER no real function4, no gene assigned.
- YDL192W_misf_G3 -> YDL192W_misf_G4 in the endoplasmic reticulum. YDL192W_GPImisfoldII, no gene assigned.
- YDL192W_misf_G4 -> YDL192W_misf_G5 in the endoplasmic reticulum. YDL192W_Survaliancecplx formation of misfoled protein_Yos9p_Hrd3p_Hrd1p_Usa1p_Der1p, no gene assigned.
- YDL192W_misf -> YDL192W_misf2 in the endoplasmic reticulum. YDL192W_cycle_accumulation, no gene assigned.
- 50 H2O + 50 ATP + YDL192W_misf2 -> 50 H+ + 50 phosphate + 50 ADP + YDL192W_misfolding_acc in the endoplasmic reticulum. YDL192W cycle accumulation sec acc kar2p complex, no gene assigned.
- YDL192W_misf_G6 -> YDL192W_misfolding in the cytoplasm. YDL192W ERAD sec Dsk2p Rad23p Uba1p complex, no gene assigned.
- YDL192W_misfolding -> YDL192W_subunit in the cytoplasm. YDL192W_degradation_misfolding_c, no gene assigned.
- 235 H2O + 235 ATP + YDL192W_subunit -> 235 H+ + 235 phosphate + 14 L-glutamate + 7 L-methionine + 11 L-alanine + 5 L-glutamine + 235 ADP + 7 L-aspartate + 15 L-glycine + 12 L-arginine + 12 L-asparagine + 12 L-serine + L-cysteine + 2 L-histidine + 11 L-isoleucine + 3 L-proline + 12 L-threonine + 5 L-tryptophan + 5 L-tyrosine + 19 L-leucine + 9 L-lysine + 8 L-phenylalanine + 12 L-valine in the cytoplasm. r_YDL192W_subunit_degradation, no gene assigned.
- H2O + GTP + YDL192W -> H+ + phosphate + GDP + YDL192W_COP_coated in the endoplasmic reticulum. YDL192W_s_COPII_normal_ERGL1A_sec_Sec12p_Sar1p_Sec23p_Sec24p_Erv29p_Bet1p_Bos1p_complex Pre budding complex forming for soluble proteins, no gene assigned.
- YDL192W -> YDL192W_mature in the Golgi. YDL192W Mature, no gene assigned.
- YDL192W_mature -> YDL192W_folding in the Golgi. YDL192W mature transportFromGolgiToOthercompartment, no gene assigned.
- YDL192W_folding [Golgi] + YJR031C_folding [cytoplasm] + YEL022W_folding [cytoplasm] + YDL145C_folding [Golgi membrane] + YGL137W_folding [Golgi] + YFR051C_folding [Golgi] + YIL076W_folding [Golgi] + YCL001W_folding [Golgi membrane] + YBL040C_folding [endoplasmic reticulum membrane] + YDR238C_folding [Golgi] + YNL287W_folding [Golgi membrane] + YPL010W_folding [Golgi] -> sec_Arf1p_Gea1p_Gea2p_Rer1p_Erd2p_Cop1p_Sec26p_Sec27p_Sec21p_Ret2p_Sec28p_Ret3p_complex [Golgi membrane]. sec_Arf1p_Gea1p_Gea2p_Rer1p_Erd2p_Cop1p_Sec26p_Sec27p_Sec21p_Ret2p_Sec28p_Ret3p_complex_formation, no gene assigned.
- YDL192W_folding [Golgi] + YOR106W_folding [vacuolar membrane] + YDR320C_folding [cytoplasm] + YGR261C_folding [cytoplasm] + YJL024C_folding [cytoplasm] + YBR288C_folding [cytoplasm] + YPL195W_folding [cytoplasm] + YGR167W_folding [cytoplasm] + YGL206C_folding [cytoplasm] + YKR001C_folding [cytoplasm] -> sec_Apl6p_Aps3p_Apm3p_Apl5p_Vam3p_Clc1p_Chc1p_Arf1p_Swa2p_Vps1p_complex [cytoplasm]. sec_Apl6p_Aps3p_Apm3p_Apl5p_Vam3p_Clc1p_Chc1p_Arf1p_Swa2p_Vps1p_complex_formation, no gene assigned.
- YDL192W_folding [Golgi] + YDR320C_folding [cytoplasm] + YGR167W_folding [cytoplasm] + YGL206C_folding [cytoplasm] + YDR358W_folding [Golgi] + YHR108W_folding [Golgi] + YPR029C_folding [Golgi] + YKL135C_folding [cell envelope] + YPL259C_folding [cytoplasm] + YLR170C_folding [cytoplasm] + YOR036W_folding [vacuole] + YGL095C_folding [cytoplasm] + YOR069W_folding [Golgi membrane] -> sec_Gga1p_Gga2p_Arf1p_Apl4p_Apl2p_Apm1p_Aps1p_Chc1p_Clc1p_Pep12p_Vps45p_Vps5p_Swa2p_complex [cytoplasm]. sec_Gga1p_Gga2p_Arf1p_Apl4p_Apl2p_Apm1p_Aps1p_Chc1p_Clc1p_Pep12p_Vps45p_Vps5p_Swa2p_complex_formation, no gene assigned.
- YDR166C_folding [cytoplasm] + YDL192W_folding [Golgi] + YGR167W_folding [cytoplasm] + YGL206C_folding [cytoplasm] + YER008C_folding [cytoplasm] + YIL068C_folding [cytoplasm] + YPR055W_folding [cytoplasm] + YLR166C_folding [cytoplasm] + YGL233W_folding [cytoplasm] + YJL085W_folding [cytoplasm] + YBR102C_folding [cytoplasm] + YFL005W_folding [cytoplasm] -> sec_Arf1p_Sec3p_Sec5p_Sec6p_Sec8p_Sec10p_Sec15p_Exo70p_Exo84p_Sec4p_Chc1p_Clc1p_complex [cytoplasm]. sec_Arf1p_Sec3p_Sec5p_Sec6p_Sec8p_Sec10p_Sec15p_Exo70p_Exo84p_Sec4p_Chc1p_Clc1p_complex_formation, no gene assigned.
- YDL192W_folding [Golgi] + YDR320C_folding [cytoplasm] + YGR167W_folding [cytoplasm] + YGL206C_folding [cytoplasm] + YPR029C_folding [Golgi] + YKL135C_folding [cell envelope] + YPL259C_folding [cytoplasm] + YLR170C_folding [cytoplasm] + YOR036W_folding [vacuole] -> sec_Arf1p_Pep12p_Swa2p_Chc1p_Clc1p_Apl4p_Apl2p_Apm1p_Aps1p_complex [cytoplasm]. sec_Arf1p_Pep12p_Swa2p_Chc1p_Clc1p_Apl4p_Apl2p_Apm1p_Aps1p_complex_formation, no gene assigned.
- H2O + ATP + YDL232W -> H+ + phosphate + ADP + YDL232W_misf in the endoplasmic reticulum. YDL232W ERAD misfold sec Kar2p complex, no gene assigned.
- YDL232W_misf -> YDL232W_misf_G1 in the endoplasmic reticulum. YDL232W_ERAD2B, no gene assigned.
- YDL232W_misf_G1 -> YDL232W_misf_G2 in the endoplasmic reticulum. YDL232W_ER no real function3, no gene assigned.
- YDL232W_misf_G2 -> YDL232W_misf_G3 in the endoplasmic reticulum. YDL232W_ER no real function4, no gene assigned.
- YDL232W_misf_G3 -> YDL232W_misf_G4 in the endoplasmic reticulum. YDL232W_GPImisfoldII, no gene assigned.
- YDL232W_misf_G4 -> YDL232W_misf_G5 in the endoplasmic reticulum. YDL232W sec Cue1p Ubc6p Ubc7p Hrd1p Hrd3p Der1p complex, no gene assigned.
- YDL232W_misf_G4 -> YDL232W_misf_G5 in the endoplasmic reticulum. YDL232W_ERADM2_sec_Cue1p_Ubc6p_Ubc7p_Doa10p_complex, no gene assigned.
- YDL232W_misf -> YDL232W_misf2 in the endoplasmic reticulum. YDL232W_cycle_accumulation, no gene assigned.
- 10 H2O + 10 ATP + YDL232W_misf2 -> 10 H+ + 10 phosphate + 10 ADP + YDL232W_misfolding_acc in the endoplasmic reticulum. YDL232W cycle accumulation sec acc kar2p complex, no gene assigned.
- YDL232W_misf_G6 -> YDL232W_misfolding in the cytoplasm. YDL232W ERAD sec Dsk2p Rad23p Uba1p complex, no gene assigned.
- YDL232W_misfolding -> YDL232W_subunit in the cytoplasm. YDL232W_degradation_misfolding_c, no gene assigned.
- 19 H2O + 19 ATP + YDL232W_subunit -> 19 H+ + 19 phosphate + 2 L-methionine + L-alanine + 19 ADP + L-aspartate + L-asparagine + 2 L-serine + L-histidine + 2 L-isoleucine + L-proline + L-threonine + L-tyrosine + L-lysine + 2 L-valine in the cytoplasm. r_YDL232W_subunit_degradation, no gene assigned.
- H2O + GTP + YDL232W -> H+ + phosphate + GDP + YDL232W_COP_coated in the endoplasmic reticulum. YDL232W_COPII_TransM_ERGL1B_sec_Sec12p_Sar1p_Sec23p_Sec24p_Bet1p_Bos1p_complex Pre budding complex forming for soluble proteins, no gene assigned.
- YDL232W -> YDL232W_mature in the Golgi. YDL232W Mature, no gene assigned.
- 13.575 H2O + 13.575 ATP + YDR057W -> 13.575 H+ + 13.575 phosphate + 13.575 ADP + YDR057W_Kar2ATPcplx in the endoplasmic reticulum. YDR057W_DSB_PDI_BIP_NEFS_complex Formation of folding complex with Kar2ATP and disulfide bond formation, no gene assigned.
- YDR057W_misfolding -> YDR057W_subunit in the cytoplasm. YDR057W_degradation_misfolding_c, no gene assigned.
- 677 H2O + 677 ATP + YDR057W_subunit -> 677 H+ + 677 phosphate + 50 L-glutamate + 13 L-methionine + 22 L-alanine + 19 L-glutamine + 677 ADP + 37 L-aspartate + 29 L-glycine + 19 L-arginine + 46 L-asparagine + 38 L-serine + 9 L-cysteine + 8 L-histidine + 43 L-isoleucine + 14 L-proline + 31 L-threonine + 5 L-tryptophan + 18 L-tyrosine + 45 L-leucine + 26 L-lysine + 21 L-phenylalanine + 29 L-valine in the cytoplasm. r_YDR057W_subunit_degradation, no gene assigned.
- 3 GDP-alpha-D-mannose + YDR057W_DSB_M8 -> 3 GDP + YDR057W_DSB_M8_GNG_G1 in the Golgi. YDR057W DSB M8 GLNG Golgi N linked glycosylation I sec Och1p complex, no gene assigned.
- 27 GDP-alpha-D-mannose + YDR057W_DSB_M8_GNG_G1 -> 27 GDP + YDR057W_DSB_M8_GNG_G2 in the Golgi. YDR057W DSB M8 GLNG Golgi N linked glycosylation II sec MPOLI complex, no gene assigned.
- 90 GDP-alpha-D-mannose + YDR057W_DSB_M8_GNG_G2 -> 90 GDP + YDR057W_DSB_M8_GNG_G3 in the Golgi. YDR057W DSB M8 GLNG Golgi N linked glycosylation III sec MPoLII complex, no gene assigned.
- 3 GDP-alpha-D-mannose + YDR057W_DSB_M8_GNG_G3 -> 3 GDP + YDR057W_DSB_M8_GNG_G4 in the Golgi. YDR057W DSB M8 GLNG Golgi N linked glycosylation II sec Mnn1p Mnn2p Mnn5p complex, no gene assigned.
- YDR057W_DSB_M8_GNG_G4 -> YDR057W_DSB_M8_GNG_G4_mature in the Golgi. YDR057W_DSB_M8_GNG_G4 Mature, no gene assigned.
- 2 H2O + 2 ATP + YDR086C -> 2 H+ + 2 phosphate + 2 ADP + YDR086C_misf in the endoplasmic reticulum. YDR086C ERAD misfold sec Kar2p complex, no gene assigned.
- YDR086C_misf -> YDR086C_misf_G1 in the endoplasmic reticulum. YDR086C_ERAD2B, no gene assigned.
- YDR086C_misf_G1 -> YDR086C_misf_G2 in the endoplasmic reticulum. YDR086C_ER no real function3, no gene assigned.
- YDR086C_misf_G2 -> YDR086C_misf_G3 in the endoplasmic reticulum. YDR086C_ER no real function4, no gene assigned.
- YDR086C_misf_G3 -> YDR086C_misf_G4 in the endoplasmic reticulum. YDR086C_GPImisfoldII, no gene assigned.
- YDR086C_misf_G4 -> YDR086C_misf_G5 in the endoplasmic reticulum. YDR086C sec Cue1p Ubc6p Ubc7p Hrd1p Hrd3p Der1p complex, no gene assigned.
- YDR086C_misf_G4 -> YDR086C_misf_G5 in the endoplasmic reticulum. YDR086C_ERADM2_sec_Cue1p_Ubc6p_Ubc7p_Doa10p_complex, no gene assigned.
- YDR086C_misf -> YDR086C_misf2 in the endoplasmic reticulum. YDR086C_cycle_accumulation, no gene assigned.
- 20 H2O + 20 ATP + YDR086C_misf2 -> 20 H+ + 20 phosphate + 20 ADP + YDR086C_misfolding_acc in the endoplasmic reticulum. YDR086C cycle accumulation sec acc kar2p complex, no gene assigned.
- YDR086C_misf_G6 -> YDR086C_misfolding in the cytoplasm. YDR086C ERAD sec Dsk2p Rad23p Uba1p complex, no gene assigned.
- YDR086C_misfolding -> YDR086C_subunit in the cytoplasm. YDR086C_degradation_misfolding_c, no gene assigned.
- 104 H2O + 104 ATP + YDR086C_subunit -> 104 H+ + 104 phosphate + 8 L-glutamate + 2 L-methionine + 7 L-alanine + 3 L-glutamine + 104 ADP + L-aspartate + 6 L-glycine + 3 L-arginine + 2 L-asparagine + 2 L-serine + L-cysteine + L-histidine + 10 L-isoleucine + 3 L-proline + 2 L-threonine + 3 L-tyrosine + 4 L-leucine + 11 L-lysine + 3 L-phenylalanine + 9 L-valine in the cytoplasm. r_YDR086C_subunit_degradation, no gene assigned.
- H2O + GTP + YDR086C -> H+ + phosphate + GDP + YDR086C_COP_coated in the endoplasmic reticulum. YDR086C_COPII_TransM_ERGL1B_sec_Sec12p_Sar1p_Sec23p_Sec24p_Bet1p_Bos1p_complex Pre budding complex forming for soluble proteins, no gene assigned.
- YDR086C -> YDR086C_mature in the Golgi. YDR086C Mature, no gene assigned.
- 24 H2O + 24 ATP + YDR238C -> 24 H+ + 24 phosphate + 24 ADP + YDR238C_misf in the endoplasmic reticulum. YDR238C ERAD misfold sec Kar2p complex, no gene assigned.
- YDR238C_misf -> YDR238C_misf_G1 in the endoplasmic reticulum. YDR238C_ERAD2B, no gene assigned.
- YDR238C_misf_G1 -> YDR238C_misf_G2 in the endoplasmic reticulum. YDR238C_ER no real function3, no gene assigned.
- YDR238C_misf_G2 -> YDR238C_misf_G3 in the endoplasmic reticulum. YDR238C_ER no real function4, no gene assigned.
- YDR238C_misf_G3 -> YDR238C_misf_G4 in the endoplasmic reticulum. YDR238C_GPImisfoldII, no gene assigned.
- YDR238C_misf_G4 -> YDR238C_misf_G5 in the endoplasmic reticulum. YDR238C_Survaliancecplx formation of misfoled protein_Yos9p_Hrd3p_Hrd1p_Usa1p_Der1p, no gene assigned.
- YDR238C_misf -> YDR238C_misf2 in the endoplasmic reticulum. YDR238C_cycle_accumulation, no gene assigned.
- 240 H2O + 240 ATP + YDR238C_misf2 -> 240 H+ + 240 phosphate + 240 ADP + YDR238C_misfolding_acc in the endoplasmic reticulum. YDR238C cycle accumulation sec acc kar2p complex, no gene assigned.
- YDR238C_misf_G6 -> YDR238C_misfolding in the cytoplasm. YDR238C ERAD sec Dsk2p Rad23p Uba1p complex, no gene assigned.
- YDR238C_misfolding -> YDR238C_subunit in the cytoplasm. YDR238C_degradation_misfolding_c, no gene assigned.
- 1264 H2O + 1264 ATP + YDR238C_subunit -> 1264 H+ + 1264 phosphate + 73 L-glutamate + 21 L-methionine + 76 L-alanine + 34 L-glutamine + 1264 ADP + 63 L-aspartate + 33 L-glycine + 37 L-arginine + 53 L-asparagine + 65 L-serine + 10 L-cysteine + 20 L-histidine + 76 L-isoleucine + 33 L-proline + 56 L-threonine + 5 L-tryptophan + 23 L-tyrosine + 112 L-leucine + 74 L-lysine + 33 L-phenylalanine + 77 L-valine in the cytoplasm. r_YDR238C_subunit_degradation, no gene assigned.
- H2O + GTP + YDR238C -> H+ + phosphate + GDP + YDR238C_COP_coated in the endoplasmic reticulum. YDR238C_s_COPII_normal_ERGL1A_sec_Sec12p_Sar1p_Sec23p_Sec24p_Erv29p_Bet1p_Bos1p_complex Pre budding complex forming for soluble proteins, no gene assigned.
- YDR238C -> YDR238C_mature in the Golgi. YDR238C Mature, no gene assigned.
- YDR238C_mature -> YDR238C_folding in the Golgi. YDR238C mature transportFromGolgiToOthercompartment, no gene assigned.
- 10 H2O + 10 ATP + YDR245W -> 10 H+ + 10 phosphate + 10 ADP + YDR245W_misf in the endoplasmic reticulum. YDR245W ERAD misfold sec Kar2p complex, no gene assigned.
- YDR245W_misf -> YDR245W_misf_G1 in the endoplasmic reticulum. YDR245W_ERAD2B, no gene assigned.
- YDR245W_misf_G1 -> YDR245W_misf_G2 in the endoplasmic reticulum. YDR245W_ER no real function3, no gene assigned.
- YDR245W_misf_G2 -> YDR245W_misf_G3 in the endoplasmic reticulum. YDR245W_ER no real function4, no gene assigned.
- YDR245W_misf_G3 -> YDR245W_misf_G4 in the endoplasmic reticulum. YDR245W_GPImisfoldII, no gene assigned.
- YDR245W_misf_G4 -> YDR245W_misf_G5 in the endoplasmic reticulum. YDR245W sec Cue1p Ubc6p Ubc7p Hrd1p Hrd3p Der1p complex, no gene assigned.
- YDR245W_misf_G4 -> YDR245W_misf_G5 in the endoplasmic reticulum. YDR245W_ERADM2_sec_Cue1p_Ubc6p_Ubc7p_Doa10p_complex, no gene assigned.
- YDR245W_misf -> YDR245W_misf2 in the endoplasmic reticulum. YDR245W_cycle_accumulation, no gene assigned.
- 100 H2O + 100 ATP + YDR245W_misf2 -> 100 H+ + 100 phosphate + 100 ADP + YDR245W_misfolding_acc in the endoplasmic reticulum. YDR245W cycle accumulation sec acc kar2p complex, no gene assigned.
- YDR245W_misf_G6 -> YDR245W_misfolding in the cytoplasm. YDR245W ERAD sec Dsk2p Rad23p Uba1p complex, no gene assigned.
- YDR245W_misfolding -> YDR245W_subunit in the cytoplasm. YDR245W_degradation_misfolding_c, no gene assigned.
- 483 H2O + 483 ATP + YDR245W_subunit -> 483 H+ + 483 phosphate + 29 L-glutamate + 10 L-methionine + 15 L-alanine + 10 L-glutamine + 483 ADP + 20 L-aspartate + 19 L-glycine + 26 L-arginine + 20 L-asparagine + 33 L-serine + 5 L-cysteine + 6 L-histidine + 23 L-isoleucine + 14 L-proline + 16 L-threonine + 18 L-tryptophan + 18 L-tyrosine + 37 L-leucine + 25 L-lysine + 20 L-phenylalanine + 9 L-valine in the cytoplasm. r_YDR245W_subunit_degradation, no gene assigned.
- H2O + GTP + YDR245W -> H+ + phosphate + GDP + YDR245W_COP_coated in the endoplasmic reticulum. YDR245W_COPII_TransM_ERGL1B_sec_Sec12p_Sar1p_Sec23p_Sec24p_Bet1p_Bos1p_complex Pre budding complex forming for soluble proteins, no gene assigned.
- YDR245W -> YDR245W_mature in the Golgi. YDR245W Mature, no gene assigned.
- 6 H2O + 6 ATP + YDR246W -> 6 H+ + 6 phosphate + 6 ADP + YDR246W_misf in the endoplasmic reticulum. YDR246W ERAD misfold sec Kar2p complex, no gene assigned.
- YDR246W_misf -> YDR246W_misf_G1 in the endoplasmic reticulum. YDR246W_ERAD2B, no gene assigned.
- YDR246W_misf_G1 -> YDR246W_misf_G2 in the endoplasmic reticulum. YDR246W_ER no real function3, no gene assigned.
- YDR246W_misf_G2 -> YDR246W_misf_G3 in the endoplasmic reticulum. YDR246W_ER no real function4, no gene assigned.
- YDR246W_misf_G3 -> YDR246W_misf_G4 in the endoplasmic reticulum. YDR246W_GPImisfoldII, no gene assigned.
- YDR246W_misf_G4 -> YDR246W_misf_G5 in the endoplasmic reticulum. YDR246W_Survaliancecplx formation of misfoled protein_Yos9p_Hrd3p_Hrd1p_Usa1p_Der1p, no gene assigned.
- YDR246W_misf -> YDR246W_misf2 in the endoplasmic reticulum. YDR246W_cycle_accumulation, no gene assigned.
- 60 H2O + 60 ATP + YDR246W_misf2 -> 60 H+ + 60 phosphate + 60 ADP + YDR246W_misfolding_acc in the endoplasmic reticulum. YDR246W cycle accumulation sec acc kar2p complex, no gene assigned.
- YDR246W_misf_G6 -> YDR246W_misfolding in the cytoplasm. YDR246W ERAD sec Dsk2p Rad23p Uba1p complex, no gene assigned.
- YDR246W_misfolding -> YDR246W_subunit in the cytoplasm. YDR246W_degradation_misfolding_c, no gene assigned.
- 284 H2O + 284 ATP + YDR246W_subunit -> 284 H+ + 284 phosphate + 9 L-glutamate + 9 L-methionine + 9 L-alanine + 13 L-glutamine + 284 ADP + 11 L-aspartate + 11 L-glycine + 8 L-arginine + 20 L-asparagine + 18 L-serine + 2 L-cysteine + 2 L-histidine + 15 L-isoleucine + 10 L-proline + 18 L-threonine + L-tryptophan + 9 L-tyrosine + 19 L-leucine + 16 L-lysine + 11 L-phenylalanine + 9 L-valine in the cytoplasm. r_YDR246W_subunit_degradation, no gene assigned.
- H2O + GTP + YDR246W -> H+ + phosphate + GDP + YDR246W_COP_coated in the endoplasmic reticulum. YDR246W_s_COPII_normal_ERGL1A_sec_Sec12p_Sar1p_Sec23p_Sec24p_Erv29p_Bet1p_Bos1p_complex Pre budding complex forming for soluble proteins, no gene assigned.
- YDR246W -> YDR246W_mature in the Golgi. YDR246W Mature, no gene assigned.
- YDR246W_mature -> YDR246W_folding in the Golgi. YDR246W mature transportFromGolgiToOthercompartment, no gene assigned.
- 16 H2O + 16 ATP + YDR292C -> 16 H+ + 16 phosphate + 16 ADP + YDR292C_misf in the endoplasmic reticulum. YDR292C ERAD misfold sec Kar2p complex, no gene assigned.
- YDR292C_misf -> YDR292C_misf_G1 in the endoplasmic reticulum. YDR292C_ERAD2B, no gene assigned.
- YDR292C_misf_G1 -> YDR292C_misf_G2 in the endoplasmic reticulum. YDR292C_ER no real function3, no gene assigned.
- YDR292C_misf_G2 -> YDR292C_misf_G3 in the endoplasmic reticulum. YDR292C_ER no real function4, no gene assigned.
- YDR292C_misf_G3 -> YDR292C_misf_G4 in the endoplasmic reticulum. YDR292C_GPImisfoldII, no gene assigned.
- YDR292C_misf_G4 -> YDR292C_misf_G5 in the endoplasmic reticulum. YDR292C_Survaliancecplx formation of misfoled protein_Yos9p_Hrd3p_Hrd1p_Usa1p_Der1p, no gene assigned.
- YDR292C_misf -> YDR292C_misf2 in the endoplasmic reticulum. YDR292C_cycle_accumulation, no gene assigned.
- 160 H2O + 160 ATP + YDR292C_misf2 -> 160 H+ + 160 phosphate + 160 ADP + YDR292C_misfolding_acc in the endoplasmic reticulum. YDR292C cycle accumulation sec acc kar2p complex, no gene assigned.
- YDR292C_misf_G6 -> YDR292C_misfolding in the cytoplasm. YDR292C ERAD sec Dsk2p Rad23p Uba1p complex, no gene assigned.
- YDR292C_misfolding -> YDR292C_subunit in the cytoplasm. YDR292C_degradation_misfolding_c, no gene assigned.
- 780 H2O + 780 ATP + YDR292C_subunit -> 780 H+ + 780 phosphate + 33 L-glutamate + 11 L-methionine + 31 L-alanine + 31 L-glutamine + 780 ADP + 41 L-aspartate + 42 L-glycine + 19 L-arginine + 45 L-asparagine + 52 L-serine + 3 L-cysteine + 13 L-histidine + 30 L-isoleucine + 12 L-proline + 40 L-threonine + 5 L-tryptophan + 13 L-tyrosine + 57 L-leucine + 54 L-lysine + 28 L-phenylalanine + 41 L-valine in the cytoplasm. r_YDR292C_subunit_degradation, no gene assigned.
- H2O + GTP + YDR292C -> H+ + phosphate + GDP + YDR292C_COP_coated in the endoplasmic reticulum. YDR292C_s_COPII_normal_ERGL1A_sec_Sec12p_Sar1p_Sec23p_Sec24p_Erv29p_Bet1p_Bos1p_complex Pre budding complex forming for soluble proteins, no gene assigned.
- YDR292C -> YDR292C_mature in the Golgi. YDR292C Mature, no gene assigned.
- 10.3 H2O + 10.3 ATP + YDR331W -> 10.3 H+ + 10.3 phosphate + 10.3 ADP + YDR331W_Kar2ATPcplx in the endoplasmic reticulum. YDR331W_DSB_PDI_BIP_NEFS_complex Formation of folding complex with Kar2ATP and disulfide bond formation, no gene assigned.
- H2O + YDR331W_DSB_GPI_G2 -> oleate + YDR331W_DSB_GPI_G3 in the endoplasmic reticulum. YDR331W_DSB_GPI_removal of the unsaturated acyl chain at the sn-2 position of diacylglycerol to form lyso-GPI_Per1p, no gene assigned.
- hexacosanoyl-CoA + YDR331W_DSB_GPI_G3 -> H+ + coenzyme A + YDR331W_DSB_GPI_G4 in the endoplasmic reticulum. YDR331W_DSB_GPI_C26 saturated acyl chain is transferred to the sn-2 position_Gup1p, no gene assigned.
- YDR331W_misfolding -> YDR331W_subunit in the cytoplasm. YDR331W_degradation_misfolding_c, no gene assigned.
- 505 H2O + 505 ATP + YDR331W_subunit -> 505 H+ + 505 phosphate + 21 L-glutamate + 10 L-methionine + 21 L-alanine + 11 L-glutamine + 505 ADP + 37 L-aspartate + 11 L-glycine + 15 L-arginine + 29 L-asparagine + 33 L-serine + 4 L-cysteine + 13 L-histidine + 28 L-isoleucine + 7 L-proline + 27 L-threonine + 4 L-tryptophan + 19 L-tyrosine + 31 L-leucine + 20 L-lysine + 24 L-phenylalanine + 25 L-valine in the cytoplasm. r_YDR331W_subunit_degradation, no gene assigned.
- 2 GDP-alpha-D-mannose + YDR331W_DSB_GPI_G6_M8 -> 2 GDP + YDR331W_DSB_GPI_G6_M8_GNG_G1 in the Golgi. YDR331W DSB GPI G6 M8 GLNG Golgi N linked glycosylation I sec Och1p complex, no gene assigned.
- 18 GDP-alpha-D-mannose + YDR331W_DSB_GPI_G6_M8_GNG_G1 -> 18 GDP + YDR331W_DSB_GPI_G6_M8_GNG_G2 in the Golgi. YDR331W DSB GPI G6 M8 GLNG Golgi N linked glycosylation II sec MPOLI complex, no gene assigned.
- 60 GDP-alpha-D-mannose + YDR331W_DSB_GPI_G6_M8_GNG_G2 -> 60 GDP + YDR331W_DSB_GPI_G6_M8_GNG_G3 in the Golgi. YDR331W DSB GPI G6 M8 GLNG Golgi N linked glycosylation III sec MPoLII complex, no gene assigned.
- 2 GDP-alpha-D-mannose + YDR331W_DSB_GPI_G6_M8_GNG_G3 -> 2 GDP + YDR331W_DSB_GPI_G6_M8_GNG_G4 in the Golgi. YDR331W DSB GPI G6 M8 GLNG Golgi N linked glycosylation II sec Mnn1p Mnn2p Mnn5p complex, no gene assigned.
- YDR331W_DSB_GPI_G6_M8_GNG_G4 -> YDR331W_DSB_GPI_G6_M8_GNG_G4_mature in the Golgi. YDR331W_DSB_GPI_G6_M8_GNG_G4 Mature, no gene assigned.
- 14 H2O + 14 ATP + YDR358W -> 14 H+ + 14 phosphate + 14 ADP + YDR358W_misf in the endoplasmic reticulum. YDR358W ERAD misfold sec Kar2p complex, no gene assigned.
- YDR358W_misf -> YDR358W_misf_G1 in the endoplasmic reticulum. YDR358W_ERAD2B, no gene assigned.
- YDR358W_misf_G1 -> YDR358W_misf_G2 in the endoplasmic reticulum. YDR358W_ER no real function3, no gene assigned.
- YDR358W_misf_G2 -> YDR358W_misf_G3 in the endoplasmic reticulum. YDR358W_ER no real function4, no gene assigned.
- YDR358W_misf_G3 -> YDR358W_misf_G4 in the endoplasmic reticulum. YDR358W_GPImisfoldII, no gene assigned.
- YDR358W_misf_G4 -> YDR358W_misf_G5 in the endoplasmic reticulum. YDR358W_Survaliancecplx formation of misfoled protein_Yos9p_Hrd3p_Hrd1p_Usa1p_Der1p, no gene assigned.
- YDR358W_misf -> YDR358W_misf2 in the endoplasmic reticulum. YDR358W_cycle_accumulation, no gene assigned.
- 140 H2O + 140 ATP + YDR358W_misf2 -> 140 H+ + 140 phosphate + 140 ADP + YDR358W_misfolding_acc in the endoplasmic reticulum. YDR358W cycle accumulation sec acc kar2p complex, no gene assigned.
- YDR358W_misf_G6 -> YDR358W_misfolding in the cytoplasm. YDR358W ERAD sec Dsk2p Rad23p Uba1p complex, no gene assigned.
- YDR358W_misfolding -> YDR358W_subunit in the cytoplasm. YDR358W_degradation_misfolding_c, no gene assigned.
- 724 H2O + 724 ATP + YDR358W_subunit -> 724 H+ + 724 phosphate + 41 L-glutamate + 10 L-methionine + 33 L-alanine + 28 L-glutamine + 724 ADP + 41 L-aspartate + 22 L-glycine + 22 L-arginine + 34 L-asparagine + 55 L-serine + 4 L-cysteine + 6 L-histidine + 31 L-isoleucine + 29 L-proline + 27 L-threonine + 2 L-tryptophan + 14 L-tyrosine + 70 L-leucine + 50 L-lysine + 14 L-phenylalanine + 25 L-valine in the cytoplasm. r_YDR358W_subunit_degradation, no gene assigned.
- H2O + GTP + YDR358W -> H+ + phosphate + GDP + YDR358W_COP_coated in the endoplasmic reticulum. YDR358W_s_COPII_normal_ERGL1A_sec_Sec12p_Sar1p_Sec23p_Sec24p_Erv29p_Bet1p_Bos1p_complex Pre budding complex forming for soluble proteins, no gene assigned.
- YDR358W -> YDR358W_mature in the Golgi. YDR358W Mature, no gene assigned.
- YDR358W_mature -> YDR358W_folding in the Golgi. YDR358W mature transportFromGolgiToOthercompartment, no gene assigned.
- 6-O-2-O-((2-aminoethyl)phosphoryl)-alpha-D-mannosyl-(1-2)-{alpha-D-mannosyl-2-O-((2-aminoethyl)phosphoryl)-(1-2)-alpha-D-mannosyl-(1-6)-2-O-((2-aminoethyl)phosphoryl)-alpha-D-mannosyl-(1-4)-alpha-D-glucosaminyl}-O-acyl-1-phosphatidyl-1D-myo-inositol + YDR434W -> H2O + YDR434W_GPI_G1 in the endoplasmic reticulum. YDR434W_GPI_the luminal part of the protein is attached to a GPI anchor via a phosphoethanolaminethe luminal part of the protein is attached to a GPI anchor via a phosphoethanolamine_GPIR_complex, no gene assigned.
- H2O + YDR434W_GPI_G2 -> oleate + YDR434W_GPI_G3 in the endoplasmic reticulum. YDR434W_GPI_removal of the unsaturated acyl chain at the sn-2 position of diacylglycerol to form lyso-GPI_Per1p, no gene assigned.
- hexacosanoyl-CoA + YDR434W_GPI_G3 -> H+ + coenzyme A + YDR434W_GPI_G4 in the endoplasmic reticulum. YDR434W_GPI_C26 saturated acyl chain is transferred to the sn-2 position_Gup1p, no gene assigned.
- YDR434W_misfolding -> YDR434W_subunit in the cytoplasm. YDR434W_degradation_misfolding_c, no gene assigned.
- 666 H2O + 666 ATP + YDR434W_subunit -> 666 H+ + 666 phosphate + 34 L-glutamate + 11 L-methionine + 23 L-alanine + 24 L-glutamine + 666 ADP + 33 L-aspartate + 21 L-glycine + 10 L-arginine + 33 L-asparagine + 42 L-serine + 3 L-cysteine + 13 L-histidine + 32 L-isoleucine + 25 L-proline + 30 L-threonine + 9 L-tryptophan + 21 L-tyrosine + 63 L-leucine + 24 L-lysine + 25 L-phenylalanine + 38 L-valine in the cytoplasm. r_YDR434W_subunit_degradation, no gene assigned.
- 5 GDP-alpha-D-mannose + YDR434W_GPI_G6_M8 -> 5 GDP + YDR434W_GPI_G6_M8_GNG_G1 in the Golgi. YDR434W GPI G6 M8 GLNG Golgi N linked glycosylation I sec Och1p complex, no gene assigned.
- 45 GDP-alpha-D-mannose + YDR434W_GPI_G6_M8_GNG_G1 -> 45 GDP + YDR434W_GPI_G6_M8_GNG_G2 in the Golgi. YDR434W GPI G6 M8 GLNG Golgi N linked glycosylation II sec MPOLI complex, no gene assigned.
- 150 GDP-alpha-D-mannose + YDR434W_GPI_G6_M8_GNG_G2 -> 150 GDP + YDR434W_GPI_G6_M8_GNG_G3 in the Golgi. YDR434W GPI G6 M8 GLNG Golgi N linked glycosylation III sec MPoLII complex, no gene assigned.
- 5 GDP-alpha-D-mannose + YDR434W_GPI_G6_M8_GNG_G3 -> 5 GDP + YDR434W_GPI_G6_M8_GNG_G4 in the Golgi. YDR434W GPI G6 M8 GLNG Golgi N linked glycosylation II sec Mnn1p Mnn2p Mnn5p complex, no gene assigned.
- YDR434W_GPI_G6_M8_GNG_G4 -> YDR434W_GPI_G6_M8_GNG_G4_mature in the Golgi. YDR434W_GPI_G6_M8_GNG_G4 Mature, no gene assigned.
- 7 H2O + 7 ATP + YDR472W -> 7 H+ + 7 phosphate + 7 ADP + YDR472W_misf in the endoplasmic reticulum. YDR472W ERAD misfold sec Kar2p complex, no gene assigned.
- YDR472W_misf -> YDR472W_misf_G1 in the endoplasmic reticulum. YDR472W_ERAD2B, no gene assigned.
- YDR472W_misf_G1 -> YDR472W_misf_G2 in the endoplasmic reticulum. YDR472W_ER no real function3, no gene assigned.
- YDR472W_misf_G2 -> YDR472W_misf_G3 in the endoplasmic reticulum. YDR472W_ER no real function4, no gene assigned.
- YDR472W_misf_G3 -> YDR472W_misf_G4 in the endoplasmic reticulum. YDR472W_GPImisfoldII, no gene assigned.
- YDR472W_misf_G4 -> YDR472W_misf_G5 in the endoplasmic reticulum. YDR472W_Survaliancecplx formation of misfoled protein_Yos9p_Hrd3p_Hrd1p_Usa1p_Der1p, no gene assigned.
- YDR472W_misf -> YDR472W_misf2 in the endoplasmic reticulum. YDR472W_cycle_accumulation, no gene assigned.
- 70 H2O + 70 ATP + YDR472W_misf2 -> 70 H+ + 70 phosphate + 70 ADP + YDR472W_misfolding_acc in the endoplasmic reticulum. YDR472W cycle accumulation sec acc kar2p complex, no gene assigned.
- YDR472W_misf_G6 -> YDR472W_misfolding in the cytoplasm. YDR472W ERAD sec Dsk2p Rad23p Uba1p complex, no gene assigned.
- YDR472W_misfolding -> YDR472W_subunit in the cytoplasm. YDR472W_degradation_misfolding_c, no gene assigned.
- 367 H2O + 367 ATP + YDR472W_subunit -> 367 H+ + 367 phosphate + 16 L-glutamate + 8 L-methionine + 17 L-alanine + 17 L-glutamine + 367 ADP + 12 L-aspartate + 17 L-glycine + 17 L-arginine + 13 L-asparagine + 37 L-serine + 4 L-cysteine + 6 L-histidine + 17 L-isoleucine + 11 L-proline + 16 L-threonine + L-tryptophan + 10 L-tyrosine + 27 L-leucine + 11 L-lysine + 17 L-phenylalanine + 10 L-valine in the cytoplasm. r_YDR472W_subunit_degradation, no gene assigned.
- H2O + GTP + YDR472W -> H+ + phosphate + GDP + YDR472W_COP_coated in the endoplasmic reticulum. YDR472W_s_COPII_normal_ERGL1A_sec_Sec12p_Sar1p_Sec23p_Sec24p_Erv29p_Bet1p_Bos1p_complex Pre budding complex forming for soluble proteins, no gene assigned.
- YDR472W -> YDR472W_mature in the Golgi. YDR472W Mature, no gene assigned.
- YDR472W_mature -> YDR472W_folding in the Golgi. YDR472W mature transportFromGolgiToOthercompartment, no gene assigned.
- YEL002C_misfolding -> YEL002C_subunit in the cytoplasm. YEL002C_degradation_misfolding_c, no gene assigned.
- 533 H2O + 533 ATP + YEL002C_subunit -> 533 H+ + 533 phosphate + 30 L-glutamate + 2 L-methionine + 15 L-alanine + 14 L-glutamine + 533 ADP + 22 L-aspartate + 21 L-glycine + 16 L-arginine + 26 L-asparagine + 41 L-serine + 3 L-cysteine + 8 L-histidine + 25 L-isoleucine + 16 L-proline + 26 L-threonine + 8 L-tryptophan + 20 L-tyrosine + 36 L-leucine + 28 L-lysine + 24 L-phenylalanine + 30 L-valine in the cytoplasm. r_YEL002C_subunit_degradation, no gene assigned.
- 2 GDP-alpha-D-mannose + YEL002C_M8 -> 2 GDP + YEL002C_M8_GNG_G1 in the Golgi. YEL002C M8 GLNG Golgi N linked glycosylation I sec Och1p complex, no gene assigned.
- 18 GDP-alpha-D-mannose + YEL002C_M8_GNG_G1 -> 18 GDP + YEL002C_M8_GNG_G2 in the Golgi. YEL002C M8 GLNG Golgi N linked glycosylation II sec MPOLI complex, no gene assigned.
- 60 GDP-alpha-D-mannose + YEL002C_M8_GNG_G2 -> 60 GDP + YEL002C_M8_GNG_G3 in the Golgi. YEL002C M8 GLNG Golgi N linked glycosylation III sec MPoLII complex, no gene assigned.
- 2 GDP-alpha-D-mannose + YEL002C_M8_GNG_G3 -> 2 GDP + YEL002C_M8_GNG_G4 in the Golgi. YEL002C M8 GLNG Golgi N linked glycosylation II sec Mnn1p Mnn2p Mnn5p complex, no gene assigned.
- YEL002C_M8_GNG_G4 -> YEL002C_M8_GNG_G4_mature in the Golgi. YEL002C_M8_GNG_G4 Mature, no gene assigned.
- 13 H2O + 13 ATP + YEL036C -> 13 H+ + 13 phosphate + 13 ADP + YEL036C_misf in the endoplasmic reticulum. YEL036C ERAD misfold sec Kar2p complex, no gene assigned.
- YEL036C_misf -> YEL036C_misf_G1 in the endoplasmic reticulum. YEL036C_ERAD2B, no gene assigned.
- YEL036C_misf_G1 -> YEL036C_misf_G2 in the endoplasmic reticulum. YEL036C_ER no real function3, no gene assigned.
- YEL036C_misf_G2 -> YEL036C_misf_G3 in the endoplasmic reticulum. YEL036C_ER no real function4, no gene assigned.
- YEL036C_misf_G3 -> YEL036C_misf_G4 in the endoplasmic reticulum. YEL036C_GPImisfoldII, no gene assigned.
- YEL036C_misf_G4 -> YEL036C_misf_G5 in the endoplasmic reticulum. YEL036C sec Cue1p Ubc6p Ubc7p Hrd1p Hrd3p Der1p complex, no gene assigned.
- YEL036C_misf_G4 -> YEL036C_misf_G5 in the endoplasmic reticulum. YEL036C_ERADM2_sec_Cue1p_Ubc6p_Ubc7p_Doa10p_complex, no gene assigned.
- YEL036C_misf -> YEL036C_misf2 in the endoplasmic reticulum. YEL036C_cycle_accumulation, no gene assigned.
- 130 H2O + 130 ATP + YEL036C_misf2 -> 130 H+ + 130 phosphate + 130 ADP + YEL036C_misfolding_acc in the endoplasmic reticulum. YEL036C cycle accumulation sec acc kar2p complex, no gene assigned.
- YEL036C_misf_G6 -> YEL036C_misfolding in the cytoplasm. YEL036C ERAD sec Dsk2p Rad23p Uba1p complex, no gene assigned.
- YEL036C_misfolding -> YEL036C_subunit in the cytoplasm. YEL036C_degradation_misfolding_c, no gene assigned.
- 622 H2O + 622 ATP + YEL036C_subunit -> 622 H+ + 622 phosphate + 33 L-glutamate + 13 L-methionine + 17 L-alanine + 38 L-glutamine + 622 ADP + 41 L-aspartate + 29 L-glycine + 24 L-arginine + 28 L-asparagine + 31 L-serine + L-cysteine + 14 L-histidine + 23 L-isoleucine + 26 L-proline + 15 L-threonine + 13 L-tryptophan + 15 L-tyrosine + 40 L-leucine + 26 L-lysine + 26 L-phenylalanine + 27 L-valine in the cytoplasm. r_YEL036C_subunit_degradation, no gene assigned.
- H2O + GTP + YEL036C -> H+ + phosphate + GDP + YEL036C_COP_coated in the endoplasmic reticulum. YEL036C_COPII_TransM_ERGL1B_sec_Sec12p_Sar1p_Sec23p_Sec24p_Bet1p_Bos1p_complex Pre budding complex forming for soluble proteins, no gene assigned.
- YEL036C -> YEL036C_mature in the Golgi. YEL036C Mature, no gene assigned.
- YER001W_misfolding -> YER001W_subunit in the cytoplasm. YER001W_degradation_misfolding_c, no gene assigned.
- 963 H2O + 963 ATP + YER001W_subunit -> 963 H+ + 963 phosphate + 52 L-glutamate + 11 L-methionine + 42 L-alanine + 24 L-glutamine + 963 ADP + 52 L-aspartate + 34 L-glycine + 32 L-arginine + 45 L-asparagine + 44 L-serine + 9 L-cysteine + 24 L-histidine + 39 L-isoleucine + 29 L-proline + 46 L-threonine + 13 L-tryptophan + 34 L-tyrosine + 62 L-leucine + 65 L-lysine + 46 L-phenylalanine + 39 L-valine in the cytoplasm. r_YER001W_subunit_degradation, no gene assigned.
- 4 GDP-alpha-D-mannose + YER001W_M8 -> 4 GDP + YER001W_M8_GNG_G1 in the Golgi. YER001W M8 GLNG Golgi N linked glycosylation I sec Och1p complex, no gene assigned.
- 36 GDP-alpha-D-mannose + YER001W_M8_GNG_G1 -> 36 GDP + YER001W_M8_GNG_G2 in the Golgi. YER001W M8 GLNG Golgi N linked glycosylation II sec MPOLI complex, no gene assigned.
- 120 GDP-alpha-D-mannose + YER001W_M8_GNG_G2 -> 120 GDP + YER001W_M8_GNG_G3 in the Golgi. YER001W M8 GLNG Golgi N linked glycosylation III sec MPoLII complex, no gene assigned.
- 4 GDP-alpha-D-mannose + YER001W_M8_GNG_G3 -> 4 GDP + YER001W_M8_GNG_G4 in the Golgi. YER001W M8 GLNG Golgi N linked glycosylation II sec Mnn1p Mnn2p Mnn5p complex, no gene assigned.
- YER001W_M8_GNG_G4 -> YER001W_M8_GNG_G4_mature in the Golgi. YER001W_M8_GNG_G4 Mature, no gene assigned.
- 2 H2O + 2 ATP + YER019C_A -> 2 H+ + 2 phosphate + 2 ADP + YER019C_A_misf in the endoplasmic reticulum. YER019C A ERAD misfold sec Kar2p complex, no gene assigned.
- YER019C_A_misf -> YER019C_A_misf_G1 in the endoplasmic reticulum. YER019C_A_ERAD2B, no gene assigned.
- YER019C_A_misf_G1 -> YER019C_A_misf_G2 in the endoplasmic reticulum. YER019C_A_ER no real function3, no gene assigned.
- YER019C_A_misf_G2 -> YER019C_A_misf_G3 in the endoplasmic reticulum. YER019C_A_ER no real function4, no gene assigned.
- YER019C_A_misf_G3 -> YER019C_A_misf_G4 in the endoplasmic reticulum. YER019C A GPImisfoldII, no gene assigned.
- YER019C_A_misf_G4 -> YER019C_A_misf_G5 in the endoplasmic reticulum. YER019C A sec Cue1p Ubc6p Ubc7p Hrd1p Hrd3p Der1p complex, no gene assigned.